Streptococcus_SEED_model (SizheQiu/MetaStLbCom): Pantothenate and CoA biosynthesis
Organism: an organism or community that the file does not name
13 reactions and 11 genes.
The model file names no subsystems; reactions are grouped by the subsystem or pathway that their identifiers have in BiGG, VMH, KEGG or MetaCyc, so a group may be only a fragment of its pathway.

1. ATP:pantothenate 4'-phosphotransferase (rxn12510_c0), EC 2.7.1.33
   ATP + PAN ⇌ ADP + H+ + 4-phosphopantothenate  (cytosol_0)
   Genes: s1_NODE_26_length_30442_cov_756.778561_19 or s1_NODE_26_length_30442_cov_756.778561_19

2. 4 Phosphopantothenate L cysteine ligase (rxn09177_c0), EC 6.3.2.5
   CTP + L-Cysteine + 4-phosphopantothenate → PPi + CMP + 2 H+ + (R)-4'-Phosphopantothenoyl-L-cysteine  (cytosol_0)
   Genes: s1_NODE_26_length_30442_cov_756.778561_26

3. ATP:pantothenate 4'-phosphotransferase (rxn03047_c0), EC 2.7.1.33
   ATP + N-Pantothenoylcysteine ⇌ ADP + H+ + (R)-4'-Phosphopantothenoyl-L-cysteine  (cytosol_0)
   Genes: s1_NODE_26_length_30442_cov_756.778561_19

4. N-[(R)-4'-Phosphopantothenoyl]-L-cysteine carboxy-lyase (rxn02341_c0), EC 4.1.1.36
   H+ + (R)-4'-Phosphopantothenoyl-L-cysteine → CO2 + Phosphopantetheine  (cytosol_0)
   Genes: s1_NODE_26_length_30442_cov_756.778561_27 and s1_NODE_26_length_30442_cov_756.778561_26

5. ATP:pantetheine-4'-phosphate adenylyltransferase (rxn02175_c0), EC 2.7.7.3
   ATP + Phosphopantetheine ⇌ PPi + Dephospho-CoA  (cytosol_0)
   Genes: s1_NODE_121_length_682_cov_1043.019835_1

6. ATP:dephospho-CoA 3'-phosphotransferase (rxn00100_c0), EC 2.7.1.24
   ATP + Dephospho-CoA → ADP + CoA + H+  (cytosol_0)
   Genes: s1_NODE_5_length_70596_cov_905.489057_44

7. ATP:pantothenate 4'-phosphotransferase (rxn02128_c0), EC 2.7.1.33, 2.7.1.34
   ATP + Pantetheine ⇌ ADP + H+ + Phosphopantetheine  (cytosol_0)
   Genes: s1_NODE_26_length_30442_cov_756.778561_19

8. 4 Phosphopantothenate L cysteine ligase (rxn12512_c0), EC 6.3.2.5, 6.3.2.51
   ATP + L-Cysteine + 4-phosphopantothenate → PPi + AMP + 2 H+ + (R)-4'-Phosphopantothenoyl-L-cysteine  (cytosol_0)
   Genes: s1_NODE_26_length_30442_cov_756.778561_26

9. Pantoate NADP plus 2 oxidoreductase (rxn01790_c0), EC 1.1.1.169
   NADP + Pantoate ⇌ NADPH + H+ + 2-Dehydropantoate  (cytosol_0)
   Genes: s1_NODE_9_length_50985_cov_1079.919777_31 or s1_NODE_9_length_50985_cov_1079.919777_31

10. 5 10 Methylenetetrahydrofolate 3 methyl 2 oxobutanoate hydroxymethyltransferase (rxn00912_c0), EC 2.1.2.11
   H2O + 3-Methyl-2-oxobutanoate + 5-10-Methylenetetrahydrofolate ⇌ Tetrahydrofolate + 2-Dehydropantoate  (cytosol_0)
   Genes: s1_NODE_44_length_15349_cov_1605.284377_2

11. CoA:apo-[acyl-carrier-protein] pantetheinephosphotransferase (rxn06023_c0), EC 2.7.8.-, 2.7.8.7
   CoA + apo-ACP → Adenosine 3-5-bisphosphate + ACP  (cytosol_0)
   Genes: unknown gene

12. 2,3-Dihydroxy-3-methylbutanoate:NADP+ oxidoreductase (isomerizing) (rxn02186_c0), EC 1.1.1.86
   ALCTT + H+ + NADPH → 2,3-Dihydroxy-isovalerate + NADP  (cytosol_0)
   Genes: unknown gene

13. 2,3-Dihydroxy-3-methylbutanoate hydro-lyase (rxn00898_c0), EC 4.2.1.9
   2,3-Dihydroxy-isovalerate → H2O + 3-Methyl-2-oxobutanoate  (cytosol_0)
   Genes: s2_NODE_13_length_45296_cov_943.637585_27 or s3_k141_1750_57 or s1_NODE_14_length_40635_cov_1159.375579_21 or s1_NODE_22_length_33220_cov_975.642465_34